AGORA2 Escherichia coli O157 H str 493 89: Glyoxylate and dicarboxylate metabolism
Organism: Escherichia coli O157 H str 493 89
13 reactions and 19 genes.

reaction | equation | compartment | EC | gene rule | PMID
FDH: Formate Dehydrogenase | Formate + NAD+ -> CO2 + NADH | cytosol | 1.2.1.2 | KEQ_RS0108695 or KEQ_RS0108705 or KEQ_RS0108700 or KEQ_RS0114760 or KEQ_RS0124880 or KEQ_RS0124870 or KEQ_RS0124875 or KEQ_RS0124890 | -
GCALDDr: Glycolaldehyde dehydrogenase | glycolaldehyde + H2O + NAD+ <-> glycolate + 2 H+ + NADH | cytosol | 1.2.1.21 | KEQ_RS0121745 | -
GLXS: Glyoxylate synthase, reversible | CoA + H+ + L-malate <-> Acetyl-CoA + glyoxylate + H2O | cytosol | 2.3.3.9 | 926027.3.2884_44.peg | -
GLXCL: glyoxalate carboligase | 2 glyoxylate + H+ -> 2-Hydroxy-3-oxopropanoate + CO2 | cytosol | 4.1.1.47 | KEQ_RS0108015 | -
HPYRI: hydroxypyruvate isomerase | 3-hydroxypyruvate <-> 2-Hydroxy-3-oxopropanoate | cytosol | 5.3.1.22 | KEQ_RS0108010 | -
TRSAR: tartronate semialdehyde reductase irreversible | 2-Hydroxy-3-oxopropanoate + H+ + NADH -> D-glycerate + NAD+ | cytosol | - | KEQ_RS0103205 or KEQ_RS0108005 | -
TRSARry: tartronate semialdehyde reductase, NADP | 2-Hydroxy-3-oxopropanoate + H+ + NADPH <-> D-glycerate + NADP+ | cytosol | 1.1.1.60 | KEQ_RS0103205 or KEQ_RS0108005 | -
LCARS: lacaldehyde reductase (S-propane-1,2-diol forming) | H+ + (S)-lactaldehyde + NADH <-> (S)-propane-1,2-diol + NAD+ | cytosol | 1.1.1.77 | KEQ_RS0123640 | -
PGLYCP: Phosphoglycolate Phosphatase | 2-phosphonatoglycolate(3-) + H2O -> glycolate + phosphate | cytosol | 3.1.3.18 | KEQ_RS0107025 | -
TARCGLYLi: (R,R)-tartrate carboxy-lyase (D-glycerate-forming), irreversible | H+ + L-tartrate -> CO2 + D-glycerate | cytosol | - | KEQ_RS0115665 and KEQ_RS0115665 | -
TARTD: L(+)-tartrate dehydratase | L-tartrate -> H2O + Oxaloacetate | cytosol | 4.2.1.32 | KEQ_RS0102915 or KEQ_RS0102910 | -
TARTRDH: tartrate dehydrogenase | NAD+ + L-tartrate <-> H+ + NADH + Oxaloglycolate | cytosol | 1.1.1.93 | KEQ_RS0115665 and KEQ_RS0115665 | -
TARTRDH2: meso-Tartaric acid:NAD+ oxidoreductase | NAD+ + meso-Tartrate <-> H+ + NADH + Oxaloglycolate | cytosol | 1.1.1.93 | KEQ_RS0115665 and KEQ_RS0115665 | -

Genes: KEQ_RS0108695, KEQ_RS0108705, KEQ_RS0108700, KEQ_RS0114760, KEQ_RS0124880, KEQ_RS0124870, KEQ_RS0124875, KEQ_RS0124890, KEQ_RS0121745, KEQ_RS0108015, 926027.3.2884_44.peg, KEQ_RS0108010, KEQ_RS0123640, KEQ_RS0107025, KEQ_RS0115665, KEQ_RS0102915, KEQ_RS0102910, KEQ_RS0103205, KEQ_RS0108005